A KEGG organism pathway
Organism: Sulfidibacter corallicola (Prokaryotes > Bacteria > Acidobacteriota > Sulfidibacter)
Derived from the reference map by orthology, which does not show that the pathway is active here.

Reaction sequence 1:
1. D-Fructose 6-phosphate => D-Glucosamine 6-phosphate. L-Glutamine + D-Fructose 6-phosphate <=> L-Glutamate + D-Glucosamine 6-phosphate (R00768, EC 2.6.1.16). Catalysed by glutamine---fructose-6-phosphate transaminase (isomerizing): glmS (J3U87_16135).
2. D-Glucosamine 6-phosphate => alpha-D-Glucosamine 1-phosphate. alpha-D-Glucosamine 1-phosphate <=> D-Glucosamine 6-phosphate (R02060, EC 5.4.2.10). Catalysed by phosphoglucosamine mutase: J3U87_23320.
3. alpha-D-Glucosamine 1-phosphate => N-Acetyl-alpha-D-glucosamine 1-phosphate. Acetyl-CoA + alpha-D-Glucosamine 1-phosphate <=> CoA + N-Acetyl-alpha-D-glucosamine 1-phosphate (R05332, EC 2.3.1.157). Catalysed by bifunctional UDP-N-acetylglucosamine pyrophosphorylase / glucosamine-1-phosphate N-acetyltransferase: J3U87_14265.
4. N-Acetyl-alpha-D-glucosamine 1-phosphate => UDP-N-acetyl-alpha-D-glucosamine. UTP + N-Acetyl-alpha-D-glucosamine 1-phosphate <=> Diphosphate + UDP-N-acetyl-alpha-D-glucosamine (R00416, EC 2.7.7.23). Catalysed by bifunctional UDP-N-acetylglucosamine pyrophosphorylase / glucosamine-1-phosphate N-acetyltransferase: J3U87_14265.
5. UDP-N-acetyl-alpha-D-glucosamine => UDP-N-acetyl-3-(1-carboxyvinyl)-D-glucosamine. Phosphoenolpyruvate + UDP-N-acetyl-alpha-D-glucosamine <=> UDP-N-acetyl-3-(1-carboxyvinyl)-D-glucosamine + Orthophosphate (R00660, EC 2.5.1.7). Catalysed by UDP-N-acetylglucosamine 1-carboxyvinyltransferase: murA (J3U87_12075).
6. UDP-N-acetyl-3-(1-carboxyvinyl)-D-glucosamine => UDP-N-acetylmuramate. UDP-N-acetylmuramate + NAD+ <=> UDP-N-acetyl-3-(1-carboxyvinyl)-D-glucosamine + NADH + H+ (R03191, EC 1.3.1.98). Catalysed by UDP-N-acetylmuramate dehydrogenase: J3U87_19000. Alternatively: UDP-N-acetylmuramate + NADP+ <=> UDP-N-acetyl-3-(1-carboxyvinyl)-D-glucosamine + NADPH + H+ (R03192, EC 1.3.1.98). Catalysed by UDP-N-acetylmuramate dehydrogenase: J3U87_19000.

Reaction sequence 2:
1. Sedoheptulose 7-phosphate <=> D-glycero-beta-D-manno-Heptose 7-phosphate (R05645, EC 5.3.1.28). Catalysed by D-sedoheptulose 7-phosphate isomerase: J3U87_13605, gmhA (J3U87_18690).
2. D-glycero-beta-D-manno-Heptose 7-phosphate => D-glycero-beta-D-manno-Heptose 1,7-bisphosphate. ATP + D-glycero-beta-D-manno-Heptose 7-phosphate <=> ADP + D-glycero-beta-D-manno-Heptose 1,7-bisphosphate (R05646, EC 2.7.1.167). Catalysed by D-glycero-beta-D-manno-heptose-7-phosphate kinase: rfaE1 (J3U87_26330).
3. D-glycero-beta-D-manno-Heptose 1,7-bisphosphate => D-glycero-beta-D-manno-Heptose 1-phosphate. D-glycero-beta-D-manno-Heptose 1,7-bisphosphate + H2O <=> D-glycero-beta-D-manno-Heptose 1-phosphate + Orthophosphate (R05647, EC 3.1.3.82). Catalysed by D-glycero-D-manno-heptose 1,7-bisphosphate phosphatase: J3U87_13600, J3U87_13805.
4. D-glycero-beta-D-manno-Heptose 1-phosphate => ADP-D-glycero-beta-D-manno-heptose. ATP + D-glycero-beta-D-manno-Heptose 1-phosphate <=> Diphosphate + ADP-D-glycero-beta-D-manno-heptose (R05644, EC 2.7.7.70). Catalysed by D-glycero-beta-D-manno-heptose 1-phosphate adenylyltransferase: rfaE2 (J3U87_20380).
5. ADP-D-glycero-beta-D-manno-heptose <=> ADP-L-glycero-beta-D-manno-heptose (R05176, EC 5.1.3.20). Catalysed by ADP-L-glycero-D-manno-heptose 6-epimerase: J3U87_13565, rfaD (J3U87_19530).

Reaction sequence 3:
1. D-Ribulose 5-phosphate => D-Arabinose 5-phosphate. D-Arabinose 5-phosphate <=> D-Ribulose 5-phosphate (R01530, EC 5.3.1.13). Catalysed by arabinose-5-phosphate isomerase: J3U87_05880.
2. D-Arabinose 5-phosphate => 3-Deoxy-D-manno-octulosonate 8-phosphate. 3-Deoxy-D-manno-octulosonate 8-phosphate + Orthophosphate <=> Phosphoenolpyruvate + D-Arabinose 5-phosphate + H2O (R03254, EC 2.5.1.55). Catalysed by 2-dehydro-3-deoxyphosphooctonate aldolase (KDO 8-P synthase): kdsA (J3U87_05885).
3. 3-Deoxy-D-manno-octulosonate 8-phosphate => 3-Deoxy-D-manno-octulosonate. 3-Deoxy-D-manno-octulosonate 8-phosphate + H2O <=> 3-Deoxy-D-manno-octulosonate + Orthophosphate (R03350, EC 3.1.3.45). Catalysed by 3-deoxy-D-manno-octulosonate 8-phosphate phosphatase (KDO 8-P phosphatase): J3U87_09050.
4. 3-Deoxy-D-manno-octulosonate => CMP-3-deoxy-D-manno-octulosonate. CTP + 3-Deoxy-D-manno-octulosonate <=> Diphosphate + CMP-3-deoxy-D-manno-octulosonate (R03351, EC 2.7.7.38). Catalysed by 3-deoxy-manno-octulosonate cytidylyltransferase (CMP-KDO synthetase): kdsB (J3U87_05895).

Reaction sequence 4:
1. D-Glucose 1-phosphate => dTDP-glucose. dTTP + D-Glucose 1-phosphate <=> Diphosphate + dTDP-glucose (R02328, EC 2.7.7.24). Catalysed by glucose-1-phosphate thymidylyltransferase: rfbA (J3U87_08755).
2. dTDP-glucose => dTDP-4-oxo-6-deoxy-D-glucose. dTDP-glucose <=> dTDP-4-oxo-6-deoxy-D-glucose + H2O (R06513, EC 4.2.1.46). Catalysed by dTDP-glucose 4,6-dehydratase: rfbB (J3U87_20630).
3. dTDP-4-oxo-6-deoxy-D-glucose <=> dTDP-4-dehydro-beta-L-rhamnose (R06514, EC 5.1.3.13). Catalysed by dTDP-4-dehydrorhamnose 3,5-epimerase: rfbC (J3U87_16125).
4. dTDP-4-dehydro-beta-L-rhamnose => dTDP-L-rhamnose. dTDP-L-rhamnose + NADP+ <=> dTDP-4-dehydro-beta-L-rhamnose + NADPH + H+ (R02777, EC 1.1.1.133). Catalysed by dTDP-4-dehydrorhamnose reductase: J3U87_13665, rfbD (J3U87_15310).

Reaction sequence 5:
1. D-Fructose 6-phosphate <=> D-Mannose 6-phosphate. D-Mannose 6-phosphate <=> D-Fructose 6-phosphate (R00772, EC 5.3.1.8). Catalysed by mannose-6-phosphate isomerase: J3U87_18795; mannose-1-phosphate guanylyltransferase / mannose-6-phosphate isomerase: J3U87_15515.
2. D-Mannose 6-phosphate <=> D-Mannose 1-phosphate (R01818, EC 5.4.2.8). Catalysed by phosphomannomutase: J3U87_18645.
3. D-Mannose 1-phosphate => GDP-mannose. GTP + D-Mannose 1-phosphate <=> Diphosphate + GDP-mannose (R00885, EC 2.7.7.13). Catalysed by mannose-1-phosphate guanylyltransferase / mannose-6-phosphate isomerase: J3U87_15515.

Reaction sequence 6:
1. alpha-D-Galactose => alpha-D-Galactose 1-phosphate. ATP + alpha-D-Galactose <=> ADP + alpha-D-Galactose 1-phosphate (R01092, EC 2.7.1.6). Catalysed by galactokinase: J3U87_18495.
2. alpha-D-Galactose 1-phosphate => UDP-alpha-D-galactose. UDP-glucose + alpha-D-Galactose 1-phosphate <=> D-Glucose 1-phosphate + UDP-alpha-D-galactose (R00955, EC 2.7.7.12). Catalysed by UDPglucose--hexose-1-phosphate uridylyltransferase: J3U87_18490.

Reaction sequence 7:
1. UDP-glucose => UDP-glucuronate. UDP-glucose + H2O + 2 NAD+ <=> UDP-glucuronate + 2 NADH + 2 H+ (R00286, EC 1.1.1.22). Catalysed by UDPglucose 6-dehydrogenase: J3U87_13570, J3U87_15520.
2. UDP-glucuronate <=> UDP-D-galacturonate (R01385, EC 5.1.3.6). Catalysed by UDP-glucuronate 4-epimerase: J3U87_16025.

Reaction sequence 8:
1. UDP-N-acetyl-alpha-D-glucosamine <=> UDP-N-acetyl-D-mannosamine (R00420, EC 5.1.3.14). Catalysed by UDP-N-acetylglucosamine 2-epimerase (non-hydrolysing): wecB (J3U87_15460).
2. UDP-N-acetyl-D-mannosamine => UDP-N-acetyl-D-mannosaminouronate. UDP-N-acetyl-D-mannosamine + 2 NAD+ + H2O <=> UDP-N-acetyl-D-mannosaminouronate + 2 NADH + 2 H+ (R03317, EC 1.1.1.336). Catalysed by UDP-N-acetyl-D-mannosaminuronic acid dehydrogenase: wecC (J3U87_15455).

Reaction sequence 9 (genes listed for only part of it):
1. alpha-D-Glucose => alpha-D-Glucose 6-phosphate. ATP + alpha-D-Glucose <=> ADP + alpha-D-Glucose 6-phosphate (R01786, EC 2.7.1.2). Catalysed by glucokinase: glk (J3U87_04025); glucokinase: J3U87_13370, J3U87_18800.
2. alpha-D-Glucose 6-phosphate => D-Glucose 1-phosphate. Reaction R00959. No gene is listed for this step.
3. D-Glucose 1-phosphate => UDP-glucose. UTP + D-Glucose 1-phosphate <=> Diphosphate + UDP-glucose (R00289, EC 2.7.7.9). Catalysed by UTP--glucose-1-phosphate uridylyltransferase: J3U87_14690.

Reaction sequence 10 (genes listed for only part of it):
1. Sedoheptulose 7-phosphate <=> D-glycero-alpha-D-manno-Heptose 7-phosphate (R09769, EC 5.3.1.28). Catalysed by D-sedoheptulose 7-phosphate isomerase: J3U87_13605, gmhA.
2. D-glycero-alpha-D-manno-Heptose 7-phosphate => D-glycero-alpha-D-manno-Heptose 1,7-bisphosphate. Reaction R09770. No gene is listed for this step.
3. D-glycero-alpha-D-manno-Heptose 1,7-bisphosphate => D-glycero-alpha-D-manno-Heptose 1-phosphate. D-glycero-alpha-D-manno-Heptose 1,7-bisphosphate + H2O <=> D-glycero-alpha-D-manno-Heptose 1-phosphate + Orthophosphate (R09771, EC 3.1.3.83). Catalysed by D-glycero-D-manno-heptose 1,7-bisphosphate phosphatase: J3U87_13600, J3U87_13805.
4. D-glycero-alpha-D-manno-Heptose 1-phosphate => GDP-D-glycero-alpha-D-manno-heptose. Reaction R09772. No gene is listed for this step.

Further reactions:
  UDP-N-acetyl-alpha-D-glucosamine => UDP-2-acetamido-2,6-dideoxy-beta-L-arabino-hexos-4-ulose. UDP-N-acetyl-alpha-D-glucosamine <=> UDP-2-acetamido-2,6-dideoxy-beta-L-arabino-hexos-4-ulose + H2O (R09697, EC 4.2.1.115). Catalysed by UDP-N-acetylglucosamine 4,6-dehydratase: pseB (J3U87_15400).
  UDP-N-acetyl-alpha-D-glucosamine => UDP-2-acetamido-4-dehydro-2,6-dideoxyglucose. UDP-N-acetyl-alpha-D-glucosamine <=> UDP-2-acetamido-4-dehydro-2,6-dideoxyglucose + H2O (R10266, EC 4.2.1.135). Catalysed by UDP-N-acetylglucosamine 4,6-dehydratase: J3U87_19300.
  1,6-Anhydro-N-acetyl-beta-muramate => N-Acetylmuramic acid 6-phosphate. ATP + 1,6-Anhydro-N-acetyl-beta-muramate + H2O <=> ADP + N-Acetylmuramic acid 6-phosphate (R12755, EC 2.7.1.170). Catalysed by anhydro-N-acetylmuramic acid kinase: J3U87_09650.
  dTDP-4-oxo-6-deoxy-D-glucose => dTDP-4-amino-4,6-dideoxy-D-galactose. dTDP-4-amino-4,6-dideoxy-D-galactose + 2-Oxoglutarate <=> dTDP-4-oxo-6-deoxy-D-glucose + L-Glutamate (R04438, EC 2.6.1.59). Catalysed by dTDP-4-amino-4,6-dideoxygalactose transaminase: rffA (J3U87_12965).
  UDP-glucuronate => UDP-D-xylose. UDP-glucuronate <=> UDP-D-xylose + CO2 (R01384, EC 4.1.1.35). Catalysed by UDP-glucuronate decarboxylase: J3U87_15235.
  UDP-glucose <=> UDP-alpha-D-galactose (R00291, EC 5.1.3.2). Catalysed by UDP-glucose 4-epimerase: J3U87_06745, J3U87_13585, galE (J3U87_15395), J3U87_22435.
  D-Glucose 1-phosphate => ADP-glucose. ATP + D-Glucose 1-phosphate <=> Diphosphate + ADP-glucose (R00948, EC 2.7.7.27). Catalysed by glucose-1-phosphate adenylyltransferase: J3U87_06590.
  alpha-D-Glucose 6-phosphate <=> D-Fructose 6-phosphate (R13199, EC 5.3.1.9). Catalysed by glucose-6-phosphate isomerase: pgi (J3U87_10175).

This pathway is Biosynthesis of nucleotide sugars - Sulfidibacter corallicola.
KEGG pathway scor01250
Class: Pathway map

Modules complete in this genome:
  CMP-KDO biosynthesis, ribulose-5P => CMP-KDO (M00063)
  ADP-LDmanHep biosynthesis, sedoheptulose-7P => ADP-LDmanHep (M00064)
  UDP-Gal biosynthesis, Gal => UDP-Gal (M00554)
  dTDP-L-Rha biosynthesis, Glc-1P => dTDP-L-Rha (M00793)
  UDP-GlcNAc biosynthesis, prokaryotes, Fru-6P => UDP-GlcNAc (M00909)
  UDP-MurNAc biosynthesis, Fru-6P => UDP-MurNAc (M00995)
  UDP-GlcA/GalA biosynthesis, UDP-Glc => UDP-GlcA => UDP-GalA (M00999)
  UDP-ManNAcA biosynthesis, UDP-GlcNAc => UDP-ManNAcA (M01014)
  GDP-Man biosynthesis, Fru-6P => GDP-Man (M01000)
